One subsystem of output_orthofinder_from_sf301 (PaulineGHG/aucomana), a genome-scale metabolic model of an organism or community that the file does not name: 7 reactions and 8 genes.

- ATP + acetate <-> ADP + acetyl phosphate in the cytosol. acetate kinase, encoded by EcHS_A2446.
- phosphate + acetyl-CoA <-> acetyl phosphate + coenzyme A in the cytosol. phosphotransacetylase, encoded by EcHS_A2447.
- L-serine -> H2O + 2-aminoprop-2-enoate in the cytosol. putative L-serine deaminase, encoded by (EcHS_A3300) or (EcHS_A1904) or (EcHS_A2941).
- an N10-formyltetrahydrofolate + H2O -> a tetrahydrofolate + formate + H+ in the cytosol. formyltetrahydrofolate deformylase, encoded by EcHS_A1340.
- L-serine + a tetrahydrofolate <-> a 5,10-methylenetetrahydrofolate + glycine + H2O in the cytosol. serine hydroxymethyltransferase, encoded by EcHS_A2704.
- a 5,10-methylenetetrahydrofolate + NADP+ <-> a 5,10-methenyltetrahydrofolate + NADPH in the cytosol. 5,10-methylene-tetrahydrofolate dehydrogenase; 5,10-methylene-tetrahydrofolate cyclohydrolase, encoded by EcHS_A0603.
- a 5,10-methenyltetrahydrofolate + H2O <-> an N10-formyltetrahydrofolate + H+ in the cytosol. 5,10-methylene-tetrahydrofolate dehydrogenase; 5,10-methylene-tetrahydrofolate cyclohydrolase, encoded by EcHS_A0603.

Subsystem: purine nucleobases degradation II (anaerobic)